A KEGG organism pathway
Organism: Candidatus Brocadia sp. Ega_18-Q3-R5-49_MAXAC.112v2 (Prokaryotes > Bacteria > Planctomycetota > Brocadia) (part 2 of 5)
Projected from a reference pathway through KEGG orthologs, so not all of it need apply to this organism.

[Reaction sequence 27]
8) Succinate <=> Fumarate. Quinone + Succinate <=> Hydroquinone + Fumarate (R02164, EC 1.3.5.1). Catalysed by succinate dehydrogenase iron-sulfur subunit: IPI25_10205; succinate dehydrogenase cytochrome b subunit: sdhC (IPI25_10795).
9) Fumarate <=> (S)-Malate. (S)-Malate <=> Fumarate + H2O (R01082, EC 4.2.1.2). Catalysed by fumarate hydratase subunit beta: IPI25_10460.
10) (S)-Malate <=> Oxaloacetate. Reaction R00342 (mdh), as in step 2 of reaction sequence 25.

[Reaction sequence 28 (genes listed for only part of it)]
1) Uroporphyrinogen III <=> Precorrin 2. 2 S-Adenosyl-L-methionine + Uroporphyrinogen III <=> 2 S-Adenosyl-L-homocysteine + Precorrin 2 (R03194, EC 2.1.1.107). Catalysed by uroporphyrinogen III methyltransferase / synthase: cobA (IPI25_08505).
2) Precorrin 2 <=> Sirohydrochlorin. Precorrin 2 + NAD+ <=> Sirohydrochlorin + NADH + H+ (R03947, EC 1.3.1.76). Catalysed by precorrin-2 dehydrogenase: IPI25_04900.
3) Sirohydrochlorin <=> Cobalt-sirohydrochlorin. Reaction R05807. No gene is listed for this step.
4) Cobalt-sirohydrochlorin <=> Cobalt-factor III. Cobalt-sirohydrochlorin + S-Adenosyl-L-methionine <=> Cobalt-factor III + S-Adenosyl-L-homocysteine (R05808, EC 2.1.1.151). Catalysed by precorrin-2/cobalt-factor-2 C20-methyltransferase: cobI (IPI25_01255).
5) Cobalt-factor III <=> Cobalt-precorrin 4. S-Adenosyl-L-methionine + Cobalt-factor III + Reduced acceptor <=> S-Adenosyl-L-homocysteine + Cobalt-precorrin 4 + Acceptor (R11580, EC 2.1.1.272). Catalysed by precorrin-3B C17-methyltransferase / cobalt-factor III methyltransferase: cobJ (IPI25_06105).
6) Cobalt-precorrin 4 <=> Cobalt-precorrin 5A. Cobalt-precorrin 4 + S-Adenosyl-L-methionine <=> Cobalt-precorrin 5A + S-Adenosyl-L-homocysteine (R05810, EC 2.1.1.271). Catalysed by precorrin-4/cobalt-precorrin-4 C11-methyltransferase: cobM (IPI25_04420).
7) Cobalt-precorrin 5A <=> Cobalt-precorrin 5B. Cobalt-precorrin 5A + H2O <=> Cobalt-precorrin 5B + Acetaldehyde (R07772, EC 3.7.1.12). Catalysed by cobalt-precorrin 5A hydrolase: IPI25_06110.
8) Cobalt-precorrin 5B <=> Cobalt-precorrin 6. Cobalt-precorrin 5B + S-Adenosyl-L-methionine <=> Cobalt-precorrin 6 + S-Adenosyl-L-homocysteine (R07773, EC 2.1.1.195). Catalysed by cobalt-precorrin-5B (C1)-methyltransferase: cbiD (IPI25_01265).
9) Cobalt-precorrin 6 <=> Cobalt-dihydro-precorrin 6. Cobalt-precorrin 6 + NADH + H+ <=> Cobalt-dihydro-precorrin 6 + NAD+ (R05812, EC 1.3.1.106). Catalysed by precorrin-6A/cobalt-precorrin-6A reductase: cobK (IPI25_05460).
10) Cobalt-dihydro-precorrin 6 <=> Cobalt-precorrin 7. Cobalt-dihydro-precorrin 6 + S-Adenosyl-L-methionine <=> Cobalt-precorrin 7 + S-Adenosyl-L-homocysteine + CO2 (R07774, EC 2.1.1.196). Catalysed by precorrin-6B C5,15-methyltransferase / cobalt-precorrin-6B C5,C15-methyltransferase: cbiE (IPI25_01260).
11) Cobalt-precorrin 7 <=> Cobalt-precorrin 8. Cobalt-precorrin 7 + S-Adenosyl-L-methionine <=> Cobalt-precorrin 8 + S-Adenosyl-L-homocysteine (R07775, EC 2.1.1.289). Catalysed by precorrin-6B C5,15-methyltransferase / cobalt-precorrin-6B C5,C15-methyltransferase: cbiE.
12) Cobalt-precorrin 8 <=> Cobyrinate (R05814, EC 5.4.99.60). Catalysed by precorrin-8X/cobalt-precorrin-8 methylmutase: IPI25_01270.
13) Cobyrinate <=> Cob(II)yrinate a,c diamide. Cobyrinate + 2 L-Glutamine + 2 ATP + 2 H2O <=> Cob(II)yrinate a,c diamide + 2 L-Glutamate + 2 ADP + 2 Orthophosphate (R05815, EC 6.3.5.11). Catalysed by cobyrinic acid a,c-diamide synthase: IPI25_04645.

[Reaction sequence 29 (genes listed for only part of it)]
1) 5-Phospho-alpha-D-ribose 1-diphosphate + L-Glutamine <=> 5-Phosphoribosylamine. 5-Phosphoribosylamine + Diphosphate + L-Glutamate <=> L-Glutamine + 5-Phospho-alpha-D-ribose 1-diphosphate + H2O (R01072, EC 2.4.2.14). Catalysed by amidophosphoribosyltransferase: IPI25_03780.
2) 5-Phosphoribosylamine <=> 5'-Phosphoribosylglycinamide. ATP + 5-Phosphoribosylamine + Glycine <=> ADP + Orthophosphate + 5'-Phosphoribosylglycinamide (R04144, EC 6.3.4.13). Catalysed by phosphoribosylamine---glycine ligase: purD (IPI25_12835).
3) 5'-Phosphoribosylglycinamide <=> 5'-Phosphoribosyl-N-formylglycinamide. 10-Formyltetrahydrofolate + 5'-Phosphoribosylglycinamide <=> Tetrahydrofolate + 5'-Phosphoribosyl-N-formylglycinamide (R04325, EC 2.1.2.2). Catalysed by phosphoribosylglycinamide formyltransferase 1: IPI25_04290.
4) 5'-Phosphoribosyl-N-formylglycinamide <=> 2-(Formamido)-N1-(5'-phosphoribosyl)acetamidine. ATP + 5'-Phosphoribosyl-N-formylglycinamide + L-Glutamine + H2O <=> ADP + Orthophosphate + 2-(Formamido)-N1-(5'-phosphoribosyl)acetamidine + L-Glutamate (R04463, EC 6.3.5.3). Catalysed by phosphoribosylformylglycinamidine synthase subunit PurQ / glutaminase: purQ (IPI25_07705); phosphoribosylformylglycinamidine synthase subunit PurSL: purL (IPI25_09965).
5) 2-(Formamido)-N1-(5'-phosphoribosyl)acetamidine <=> Aminoimidazole ribotide. ATP + 2-(Formamido)-N1-(5'-phosphoribosyl)acetamidine <=> ADP + Orthophosphate + Aminoimidazole ribotide (R04208, EC 6.3.3.1). Catalysed by phosphoribosylformylglycinamidine cyclo-ligase: IPI25_06675.
6) Aminoimidazole ribotide <=> 5-Carboxyamino-1-(5-phospho-D-ribosyl)imidazole. Reaction R07404. No gene is listed for this step.
7) 5-Carboxyamino-1-(5-phospho-D-ribosyl)imidazole <=> 1-(5-Phospho-D-ribosyl)-5-amino-4-imidazolecarboxylate (R07405, EC 5.4.99.18). Catalysed by 5-(carboxyamino)imidazole ribonucleotide mutase: purE (IPI25_11030).
8) 1-(5-Phospho-D-ribosyl)-5-amino-4-imidazolecarboxylate <=> 1-(5'-Phosphoribosyl)-5-amino-4-(N-succinocarboxamide)-imidazole. ATP + 1-(5-Phospho-D-ribosyl)-5-amino-4-imidazolecarboxylate + L-Aspartate <=> ADP + Orthophosphate + 1-(5'-Phosphoribosyl)-5-amino-4-(N-succinocarboxamide)-imidazole (R04591, EC 6.3.2.6). Catalysed by phosphoribosylaminoimidazole-succinocarboxamide synthase: IPI25_02395.
9) 1-(5'-Phosphoribosyl)-5-amino-4-(N-succinocarboxamide)-imidazole <=> 1-(5'-Phosphoribosyl)-5-amino-4-imidazolecarboxamide. 1-(5'-Phosphoribosyl)-5-amino-4-(N-succinocarboxamide)-imidazole <=> Fumarate + 1-(5'-Phosphoribosyl)-5-amino-4-imidazolecarboxamide (R04559, EC 4.3.2.2). Catalysed by adenylosuccinate lyase: IPI25_00940.
10) 1-(5'-Phosphoribosyl)-5-amino-4-imidazolecarboxamide <=> 1-(5'-Phosphoribosyl)-5-formamido-4-imidazolecarboxamide. 10-Formyltetrahydrofolate + 1-(5'-Phosphoribosyl)-5-amino-4-imidazolecarboxamide <=> Tetrahydrofolate + 1-(5'-Phosphoribosyl)-5-formamido-4-imidazolecarboxamide (R04560, EC 2.1.2.3). Catalysed by phosphoribosylaminoimidazolecarboxamide formyltransferase / IMP cyclohydrolase: purH (IPI25_01615).
11) 1-(5'-Phosphoribosyl)-5-formamido-4-imidazolecarboxamide <=> IMP. IMP + H2O <=> 1-(5'-Phosphoribosyl)-5-formamido-4-imidazolecarboxamide (R01127, EC 3.5.4.10). Catalysed by phosphoribosylaminoimidazolecarboxamide formyltransferase / IMP cyclohydrolase: purH.

[Reaction sequence 30 (genes listed for only part of it)]
1) CO2 + D-Ribulose 1,5-bisphosphate <=> 3-Phospho-D-glycerate. Reaction R00024. No gene is listed for this step.
2) 3-Phospho-D-glycerate <=> 3-Phospho-D-glyceroyl phosphate. ATP + 3-Phospho-D-glycerate <=> ADP + 3-Phospho-D-glyceroyl phosphate (R01512, EC 2.7.2.3). Catalysed by phosphoglycerate kinase: pgk (IPI25_13285).
3) 3-Phospho-D-glyceroyl phosphate <=> D-Glyceraldehyde 3-phosphate. D-Glyceraldehyde 3-phosphate + Orthophosphate + NAD+ <=> 3-Phospho-D-glyceroyl phosphate + NADH + H+ (R01061, EC 1.2.1.12). Catalysed by glyceraldehyde 3-phosphate dehydrogenase (phosphorylating): gap (IPI25_13280).
4) D-Glyceraldehyde 3-phosphate <=> Glycerone phosphate. Reaction R01015. No gene is listed for this step.
5) D-Glyceraldehyde 3-phosphate + Glycerone phosphate <=> D-Fructose 1,6-bisphosphate. Reaction R01068 (fba), as in step 4 of reaction sequence 11.
6) D-Fructose 1,6-bisphosphate <=> D-Fructose 6-phosphate. D-Fructose 1,6-bisphosphate + H2O <=> D-Fructose 6-phosphate + Orthophosphate (R00762, EC 3.1.3.11). Catalysed by fructose-1,6-bisphosphatase I: fbp (IPI25_09290).
7) D-Fructose 6-phosphate + D-Glyceraldehyde 3-phosphate <=> D-Erythrose 4-phosphate + D-Xylulose 5-phosphate. Reaction R01067 (tkt, IPI25_07235, IPI25_07240), as in step 8 of reaction sequence 1.
8) D-Erythrose 4-phosphate + Glycerone phosphate <=> Sedoheptulose 1,7-bisphosphate. Sedoheptulose 1,7-bisphosphate <=> Glycerone phosphate + D-Erythrose 4-phosphate (R01829, EC 4.1.2.13). Catalysed by fructose-bisphosphate aldolase, class II: fba.
9) From the product of step 7: D-Erythrose 4-phosphate + D-Fructose 6-phosphate <=> Sedoheptulose 7-phosphate + D-Glyceraldehyde 3-phosphate. Reaction R08575 (fsa, IPI25_11980), as in step 7 of reaction sequence 1.
10) From the product of step 8: Sedoheptulose 1,7-bisphosphate <=> Sedoheptulose 7-phosphate. Reaction R01845. No gene is listed for this step.
11) Sedoheptulose 7-phosphate + D-Glyceraldehyde 3-phosphate <=> D-Ribose 5-phosphate + D-Xylulose 5-phosphate. Reaction R01641 (tkt, IPI25_07235, IPI25_07240), as in step 6 of reaction sequence 1.
12) D-Ribose 5-phosphate <=> D-Ribulose 5-phosphate. Reaction R01056 (rpiB), as in step 5 of reaction sequence 1.
13) From the product of step 11: D-Xylulose 5-phosphate <=> D-Ribulose 5-phosphate. Reaction R01529 (rpe), as in step 4 of reaction sequence 1.
14) D-Ribulose 5-phosphate <=> D-Ribulose 1,5-bisphosphate. Reaction R01523. No gene is listed for this step.

[Reaction sequence 31 (genes listed for only part of it)]
1) alpha-D-Glucose <=> alpha-D-Glucose 6-phosphate. ATP + alpha-D-Glucose <=> ADP + alpha-D-Glucose 6-phosphate (R01786, EC 2.7.1.2). Catalysed by glucokinase: IPI25_11145.
2) alpha-D-Glucose 6-phosphate <=> D-Fructose 6-phosphate. Reaction R13199 (pgi, IPI25_11980), as in step 9 of reaction sequence 1.
3) D-Fructose 6-phosphate <=> D-Fructose 1,6-bisphosphate. Reaction R00756 (IPI25_14035), as in step 3 of reaction sequence 11.
4) D-Fructose 1,6-bisphosphate <=> Glycerone phosphate + D-Glyceraldehyde 3-phosphate. Reaction R01068 (fba), as in step 4 of reaction sequence 11.
5) Glycerone phosphate <=> D-Glyceraldehyde 3-phosphate. Reaction R01015. No gene is listed for this step.
6) D-Glyceraldehyde 3-phosphate <=> 3-Phospho-D-glyceroyl phosphate. Reaction R01061 (gap), as in step 3 of reaction sequence 30.
7) 3-Phospho-D-glyceroyl phosphate <=> 3-Phospho-D-glycerate. Reaction R01512 (pgk), as in step 2 of reaction sequence 30.
8) 3-Phospho-D-glycerate <=> 2-Phospho-D-glycerate. 2-Phospho-D-glycerate <=> 3-Phospho-D-glycerate (R01518, EC 5.4.2.11, 5.4.2.12). Catalysed by 2,3-bisphosphoglycerate-dependent phosphoglycerate mutase: gpmA (IPI25_09540); 2,3-bisphosphoglycerate-independent phosphoglycerate mutase: IPI25_00465.
9) 2-Phospho-D-glycerate <=> Phosphoenolpyruvate. 2-Phospho-D-glycerate <=> Phosphoenolpyruvate + H2O (R00658, EC 4.2.1.11). Catalysed by enolase 1/2/3: eno (IPI25_06750).
10) Phosphoenolpyruvate <=> Pyruvate. ATP + Pyruvate <=> ADP + Phosphoenolpyruvate (R00200, EC 2.7.1.40). Catalysed by pyruvate kinase: pyk (IPI25_01165).

[Reaction sequence 32 (genes listed for only part of it)]
1) L-Aspartate <=> 4-Phospho-L-aspartate. Reaction R00480 (IPI25_09130), as in step 1 of reaction sequence 3.
2) 4-Phospho-L-aspartate <=> L-Aspartate 4-semialdehyde. Reaction R02291 (IPI25_14350), as in step 2 of reaction sequence 3.
3) L-Aspartate 4-semialdehyde <=> (2S,4S)-4-Hydroxy-2,3,4,5-tetrahydrodipicolinate. Reaction R10147 (IPI25_09015), as in step 3 of reaction sequence 3.
4) (2S,4S)-4-Hydroxy-2,3,4,5-tetrahydrodipicolinate <=> 2,3,4,5-Tetrahydrodipicolinate. Reaction R04198 (IPI25_07000), as in step 4 of reaction sequence 3. Alternatively: Reaction R04199 (IPI25_07000), as in step 4 of reaction sequence 3.
5) 2,3,4,5-Tetrahydrodipicolinate <=> N-Succinyl-2-L-amino-6-oxoheptanedioate. Reaction R04365. No gene is listed for this step.
6) N-Succinyl-2-L-amino-6-oxoheptanedioate <=> N-Succinyl-LL-2,6-diaminoheptanedioate. N-Succinyl-LL-2,6-diaminoheptanedioate + 2-Oxoglutarate <=> N-Succinyl-2-L-amino-6-oxoheptanedioate + L-Glutamate (R04475, EC 2.6.1.17). Catalysed by acetylornithine/N-succinyldiaminopimelate aminotransferase: IPI25_13945.
7) N-Succinyl-LL-2,6-diaminoheptanedioate <=> LL-2,6-Diaminoheptanedioate. N-Succinyl-LL-2,6-diaminoheptanedioate + H2O <=> Succinate + LL-2,6-Diaminoheptanedioate (R02734, EC 3.5.1.18). Catalysed by succinyl-diaminopimelate desuccinylase: IPI25_12020.
8) LL-2,6-Diaminoheptanedioate <=> meso-2,6-Diaminoheptanedioate. Reaction R02735 (IPI25_12345), as in step 6 of reaction sequence 3.
9) meso-2,6-Diaminoheptanedioate <=> L-Lysine. Reaction R00451 (lysA), as in step 7 of reaction sequence 3.

[Reaction sequence 33 (genes listed for only part of it)]
1) Cob(II)yrinate a,c diamide <=> Adenosyl cobyrinate a,c diamide. 2 ATP + 2 Cob(II)yrinate a,c diamide + [Reduced NADPH---hemoprotein reductase] <=> 2 Triphosphate + 2 Adenosyl cobyrinate a,c diamide + [Oxidized NADPH---hemoprotein reductase] (R12184, EC 2.5.1.17). Catalysed by cob(I)alamin adenosyltransferase: cobO (IPI25_09305).
2) Adenosyl cobyrinate a,c diamide <=> Adenosyl cobyrinate hexaamide. Adenosyl cobyrinate a,c diamide + 4 L-Glutamine + 4 ATP + 4 H2O <=> Adenosyl cobyrinate hexaamide + 4 L-Glutamate + 4 Orthophosphate + 4 ADP (R05225, EC 6.3.5.10). Catalysed by adenosylcobyric acid synthase: IPI25_08185.
3) Adenosyl cobyrinate hexaamide <=> Adenosyl cobinamide. ATP + Adenosyl cobyrinate hexaamide + (R)-1-Aminopropan-2-ol <=> ADP + Orthophosphate + Adenosyl cobinamide (R07302, EC 6.3.1.10). Catalysed by adenosylcobinamide-phosphate synthase: IPI25_04630.
4) Adenosyl cobinamide <=> Adenosyl cobinamide phosphate. Adenosyl cobinamide + ATP <=> Adenosyl cobinamide phosphate + ADP (R05221, EC 2.7.1.156). Catalysed by adenosylcobinamide kinase / adenosylcobinamide-phosphate guanylyltransferase: cobU (IPI25_06710). Alternatively: Adenosyl cobinamide + GTP <=> Adenosyl cobinamide phosphate + GDP (R06558, EC 2.7.1.156). Catalysed by adenosylcobinamide kinase / adenosylcobinamide-phosphate guanylyltransferase: cobU.
Alternative to steps 3-4: Adenosyl cobyrinate hexaamide <=> Adenosyl cobinamide phosphate. Adenosyl cobyrinate hexaamide + D-1-Aminopropan-2-ol O-phosphate + ATP <=> Adenosyl cobinamide phosphate + ADP + Orthophosphate (R06529, EC 6.3.1.10). Catalysed by adenosylcobinamide-phosphate synthase: IPI25_04630.
5) Adenosyl cobinamide phosphate <=> Adenosine-GDP-cobinamide. Adenosyl cobinamide phosphate + GTP <=> Adenosine-GDP-cobinamide + Diphosphate (R05222, EC 2.7.7.62). Catalysed by adenosylcobinamide kinase / adenosylcobinamide-phosphate guanylyltransferase: cobU.
6) New starting compound: Dimethylbenzimidazole <=> N1-(5-Phospho-alpha-D-ribosyl)-5,6-dimethylbenzimidazole. Nicotinate D-ribonucleotide + Dimethylbenzimidazole <=> Nicotinate + N1-(5-Phospho-alpha-D-ribosyl)-5,6-dimethylbenzimidazole + H+ (R04148, EC 2.4.2.21). Catalysed by nicotinate-nucleotide--dimethylbenzimidazole phosphoribosyltransferase: cobT (IPI25_04520).
7) N1-(5-Phospho-alpha-D-ribosyl)-5,6-dimethylbenzimidazole <=> alpha-Ribazole. Reaction R04594. No gene is listed for this step.
8) Adenosine-GDP-cobinamide + alpha-Ribazole <=> Cobamide coenzyme. Cobamide coenzyme + GMP <=> Adenosine-GDP-cobinamide + alpha-Ribazole (R05223, EC 2.7.8.26). Catalysed by adenosylcobinamide-GDP ribazoletransferase: IPI25_06725.

[Reaction sequence 34 (genes listed for only part of it)]
1) Uroporphyrinogen III <=> Precorrin 2. Reaction R03194 (cobA), as in step 1 of reaction sequence 28.
2) Precorrin 2 <=> Precorrin 3A. S-Adenosyl-L-methionine + Precorrin 2 <=> S-Adenosyl-L-homocysteine + Precorrin 3A + H+ (R03948, EC 2.1.1.130). Catalysed by precorrin-2/cobalt-factor-2 C20-methyltransferase: cobI.
3) Precorrin 3A <=> Precorrin 3B. Reaction R05217. No gene is listed for this step.
4) Precorrin 3B <=> Precorrin 4. S-Adenosyl-L-methionine + Precorrin 3B <=> S-Adenosyl-L-homocysteine + Precorrin 4 (R05180, EC 2.1.1.131). Catalysed by precorrin-3B C17-methyltransferase / cobalt-factor III methyltransferase: cobJ.
5) Precorrin 4 <=> Precorrin 5. S-Adenosyl-L-methionine + Precorrin 4 <=> S-Adenosyl-L-homocysteine + Precorrin 5 (R05181, EC 2.1.1.133). Catalysed by precorrin-4/cobalt-precorrin-4 C11-methyltransferase: cobM.
6) Precorrin 5 <=> Precorrin 6X. Reaction R05219. No gene is listed for this step.
7) Precorrin 6X <=> Precorrin 6Y. Precorrin 6Y + NADP+ <=> Precorrin 6X + NADPH + H+ (R05150, EC 1.3.1.54). Catalysed by precorrin-6A/cobalt-precorrin-6A reductase: cobK.
8) Precorrin 6Y <=> Precorrin 8X. 2 S-Adenosyl-L-methionine + Precorrin 6Y <=> 2 S-Adenosyl-L-homocysteine + Precorrin 8X + CO2 (R05149, EC 2.1.1.132). Catalysed by precorrin-6B C5,15-methyltransferase / cobalt-precorrin-6B C5,C15-methyltransferase: cbiE.
9) Precorrin 8X <=> Hydrogenobyrinate (R05177, EC 5.4.99.61). Catalysed by precorrin-8X/cobalt-precorrin-8 methylmutase: IPI25_01270.
10) Hydrogenobyrinate <=> Hydrogenobyrinate a,c diamide. Hydrogenobyrinate + 2 L-Glutamine + 2 ATP + 2 H2O <=> Hydrogenobyrinate a,c diamide + 2 Orthophosphate + 2 L-Glutamate + 2 ADP (R05224, EC 6.3.5.9). Catalysed by cobyrinic acid a,c-diamide synthase: IPI25_04645.
11) Hydrogenobyrinate a,c diamide <=> Cob(II)yrinate a,c diamide. Hydrogenobyrinate a,c diamide + Cobalt ion + ATP + H2O <=> Cob(II)yrinate a,c diamide + Orthophosphate + ADP + H+ (R05227, EC 6.6.1.2). Catalysed by cobaltochelatase CobN: IPI25_08420.

[Reaction sequence 35 (genes listed for only part of it)]
1) GTP <=> 2,5-Diamino-6-(5-phospho-D-ribosylamino)pyrimidin-4(3H)-one. GTP + 4 H2O <=> Formate + 2,5-Diamino-6-(5-phospho-D-ribosylamino)pyrimidin-4(3H)-one + 2 Orthophosphate (R00425, EC 3.5.4.25). Catalysed by 3,4-dihydroxy 2-butanone 4-phosphate synthase / GTP cyclohydrolase II: IPI25_03940.
2) 2,5-Diamino-6-(5-phospho-D-ribosylamino)pyrimidin-4(3H)-one <=> 5-Amino-6-(5'-phosphoribosylamino)uracil. 2,5-Diamino-6-(5-phospho-D-ribosylamino)pyrimidin-4(3H)-one + H2O <=> 5-Amino-6-(5'-phosphoribosylamino)uracil + Ammonia (R03459, EC 3.5.4.26). Catalysed by diaminohydroxyphosphoribosylaminopyrimidine deaminase / 5-amino-6-(5-phosphoribosylamino)uracil reductase: ribD (IPI25_03995).
3) 5-Amino-6-(5'-phosphoribosylamino)uracil <=> 5-Amino-6-(5'-phospho-D-ribitylamino)uracil. 5-Amino-6-(5'-phospho-D-ribitylamino)uracil + NADP+ <=> 5-Amino-6-(5'-phosphoribosylamino)uracil + NADPH + H+ (R03458, EC 1.1.1.193). Catalysed by diaminohydroxyphosphoribosylaminopyrimidine deaminase / 5-amino-6-(5-phosphoribosylamino)uracil reductase: ribD.
4) 5-Amino-6-(5'-phospho-D-ribitylamino)uracil <=> 5-Amino-6-(1-D-ribitylamino)uracil. Reaction R07280. No gene is listed for this step.
5) New starting compound: D-Ribulose 5-phosphate <=> L-3,4-Dihydroxybutan-2-one 4-phosphate. D-Ribulose 5-phosphate <=> L-3,4-Dihydroxybutan-2-one 4-phosphate + Formate (R07281, EC 4.1.99.12). Catalysed by 3,4-dihydroxy 2-butanone 4-phosphate synthase / GTP cyclohydrolase II: IPI25_03940.
6) 5-Amino-6-(1-D-ribitylamino)uracil + L-3,4-Dihydroxybutan-2-one 4-phosphate <=> 6,7-Dimethyl-8-(D-ribityl)lumazine. 5-Amino-6-(1-D-ribitylamino)uracil + L-3,4-Dihydroxybutan-2-one 4-phosphate <=> 6,7-Dimethyl-8-(D-ribityl)lumazine + 2 H2O + Orthophosphate (R04457, EC 2.5.1.78). Catalysed by 6,7-dimethyl-8-ribityllumazine synthase: IPI25_10190.
7) 6,7-Dimethyl-8-(D-ribityl)lumazine <=> Riboflavin. 2 6,7-Dimethyl-8-(D-ribityl)lumazine <=> Riboflavin + 5-Amino-6-(1-D-ribitylamino)uracil (R00066, EC 2.5.1.9). Catalysed by riboflavin synthase: ribE (IPI25_03635).
8) Riboflavin <=> FMN. ATP + Riboflavin <=> ADP + FMN (R00549, EC 2.7.1.26). Catalysed by riboflavin kinase / FMN adenylyltransferase: IPI25_05125.
9) FMN <=> FAD. ATP + FMN <=> Diphosphate + FAD (R00161, EC 2.7.7.2). Catalysed by riboflavin kinase / FMN adenylyltransferase: IPI25_05125.

[Reaction sequence 36]
1) ADP <=> dADP. dADP + Thioredoxin disulfide + H2O <=> Thioredoxin + ADP (R02017, EC 1.17.4.1). Catalysed by ribonucleoside-diphosphate reductase alpha chain: IPI25_02120.
2) dADP <=> dATP. ATP + dADP <=> ADP + dATP (R01137, EC 2.7.4.6). Catalysed by nucleoside-diphosphate kinase: ndk.
3) New starting compound: GDP <=> dGDP. dGDP + Thioredoxin disulfide + H2O <=> GDP + Thioredoxin (R02019, EC 1.17.4.1). Catalysed by ribonucleoside-diphosphate reductase alpha chain: IPI25_02120.
4) dGDP <=> dGTP. ATP + dGDP <=> ADP + dGTP (R01857, EC 2.7.4.6). Catalysed by nucleoside-diphosphate kinase: ndk.
5) New starting compound: CDP <=> dCDP. dCDP + Thioredoxin disulfide + H2O <=> Thioredoxin + CDP (R02024, EC 1.17.4.1). Catalysed by ribonucleoside-diphosphate reductase alpha chain: IPI25_02120.
6) dCDP <=> dCTP. ATP + dCDP <=> ADP + dCTP (R02326, EC 2.7.4.6). Catalysed by nucleoside-diphosphate kinase: ndk.
7) New starting compound: UDP <=> dUDP. dUDP + Thioredoxin disulfide + H2O <=> Thioredoxin + UDP (R02018, EC 1.17.4.1). Catalysed by ribonucleoside-diphosphate reductase alpha chain: IPI25_02120.
8) dUDP <=> dUTP. ATP + dUDP <=> ADP + dUTP (R02331, EC 2.7.4.6). Catalysed by nucleoside-diphosphate kinase: ndk.

[Reaction sequence 37 (genes listed for only part of it)]
1) UDP-N-acetyl-alpha-D-glucosamine <=> UDP-3-O-(3-hydroxytetradecanoyl)-N-acetylglucosamine. (3R)-3-Hydroxytetradecanoyl-[acyl-carrier protein] + UDP-N-acetyl-alpha-D-glucosamine <=> Acyl-carrier protein + UDP-3-O-(3-hydroxytetradecanoyl)-N-acetylglucosamine (R04567, EC 2.3.1.129). Catalysed by UDP-N-acetylglucosamine acyltransferase: lpxA (IPI25_12685).
2) UDP-3-O-(3-hydroxytetradecanoyl)-N-acetylglucosamine <=> UDP-3-O-(3-hydroxytetradecanoyl)-D-glucosamine. UDP-3-O-(3-hydroxytetradecanoyl)-N-acetylglucosamine + H2O <=> UDP-3-O-(3-hydroxytetradecanoyl)-D-glucosamine + Acetate (R04587, EC 3.5.1.108). Catalysed by UDP-3-O-[3-hydroxymyristoyl] N-acetylglucosamine deacetylase: lpxC (IPI25_12690).
3) UDP-3-O-(3-hydroxytetradecanoyl)-D-glucosamine <=> UDP-2,3-bis(3-hydroxytetradecanoyl)glucosamine. UDP-3-O-(3-hydroxytetradecanoyl)-D-glucosamine + (3R)-3-Hydroxytetradecanoyl-[acyl-carrier protein] <=> UDP-2,3-bis(3-hydroxytetradecanoyl)glucosamine + Acyl-carrier protein (R04550, EC 2.3.1.191). Catalysed by UDP-3-O-[3-hydroxymyristoyl] glucosamine N-acyltransferase: lpxD (IPI25_07265), lpxD (IPI25_13575).
4) UDP-2,3-bis(3-hydroxytetradecanoyl)glucosamine <=> Lipid X. UDP-2,3-bis(3-hydroxytetradecanoyl)glucosamine + H2O <=> UMP + Lipid X (R04549, EC 3.6.1.54). Catalysed by UDP-2,3-diacylglucosamine hydrolase: lpxI (IPI25_07260).
5) UDP-2,3-bis(3-hydroxytetradecanoyl)glucosamine + Lipid X <=> Lipid A disaccharide. UDP-2,3-bis(3-hydroxytetradecanoyl)glucosamine + Lipid X <=> UDP + Lipid A disaccharide (R04606, EC 2.4.1.182). Catalysed by lipid-A-disaccharide synthase: lpxB (IPI25_13000).
6) Lipid A disaccharide <=> 2,3,2'3'-Tetrakis(3-hydroxytetradecanoyl)-D-glucosaminyl-1,6-beta-D-glucosamine 1,4'-bisphosphate. ATP + Lipid A disaccharide <=> ADP + 2,3,2'3'-Tetrakis(3-hydroxytetradecanoyl)-D-glucosaminyl-1,6-beta-D-glucosamine 1,4'-bisphosphate (R04657, EC 2.7.1.130). Catalysed by tetraacyldisaccharide 4'-kinase: lpxK (IPI25_00335).
7) 2,3,2'3'-Tetrakis(3-hydroxytetradecanoyl)-D-glucosaminyl-1,6-beta-D-glucosamine 1,4'-bisphosphate <=> 3-Deoxy-D-manno-octulosonyl-lipid IV(A). 2,3,2'3'-Tetrakis(3-hydroxytetradecanoyl)-D-glucosaminyl-1,6-beta-D-glucosamine 1,4'-bisphosphate + CMP-3-deoxy-D-manno-octulosonate <=> 3-Deoxy-D-manno-octulosonyl-lipid IV(A) + CMP (R04658, EC 2.4.99.12). Catalysed by 3-deoxy-D-manno-octulosonic-acid transferase: IPI25_11110.
8) 3-Deoxy-D-manno-octulosonyl-lipid IV(A) <=> KDO2-lipid IVA. 3-Deoxy-D-manno-octulosonyl-lipid IV(A) + CMP-3-deoxy-D-manno-octulosonate <=> KDO2-lipid IVA + CMP (R05074, EC 2.4.99.13). Catalysed by 3-deoxy-D-manno-octulosonic-acid transferase: IPI25_11110.
9) KDO2-lipid IVA <=> Lauroyl-KDO2-lipid IV(A). Reaction R05146. No gene is listed for this step.
10) Lauroyl-KDO2-lipid IV(A) <=> KDO2-lipid A. Reaction R05075. No gene is listed for this step.

[Reaction sequence 38 (genes listed for only part of it)]
1) 5-Phospho-alpha-D-ribose 1-diphosphate <=> 1-(5-Phospho-D-ribosyl)-ATP. 1-(5-Phospho-D-ribosyl)-ATP + Diphosphate <=> ATP + 5-Phospho-alpha-D-ribose 1-diphosphate (R01071, EC 2.4.2.17). Catalysed by ATP phosphoribosyltransferase: IPI25_05040.
2) 1-(5-Phospho-D-ribosyl)-ATP <=> Phosphoribosyl-AMP. Reaction R04035. No gene is listed for this step.
3) Phosphoribosyl-AMP <=> 5-(5-Phospho-D-ribosylaminoformimino)-1-(5-phosphoribosyl)-imidazole-4-carboxamide. Reaction R04037. No gene is listed for this step.
4) 5-(5-Phospho-D-ribosylaminoformimino)-1-(5-phosphoribosyl)-imidazole-4-carboxamide <=> N-(5'-Phospho-D-1'-ribulosylformimino)-5-amino-1-(5''-phospho-D-ribosyl)-4-imidazolecarboxamide (R04640, EC 5.3.1.16). Catalysed by phosphoribosylformimino-5-aminoimidazole carboxamide ribotide isomerase: hisA (IPI25_05105).
5) N-(5'-Phospho-D-1'-ribulosylformimino)-5-amino-1-(5''-phospho-D-ribosyl)-4-imidazolecarboxamide <=> D-erythro-1-(Imidazol-4-yl)glycerol 3-phosphate. N-(5'-Phospho-D-1'-ribulosylformimino)-5-amino-1-(5''-phospho-D-ribosyl)-4-imidazolecarboxamide + L-Glutamine <=> D-erythro-1-(Imidazol-4-yl)glycerol 3-phosphate + 1-(5'-Phosphoribosyl)-5-amino-4-imidazolecarboxamide + L-Glutamate (R04558, EC 4.3.2.10). Catalysed by imidazole glycerol-phosphate synthase subunit HisF: hisF (IPI25_10640); imidazole glycerol-phosphate synthase subunit HisH: hisH (IPI25_05100).
6) D-erythro-1-(Imidazol-4-yl)glycerol 3-phosphate <=> 3-(Imidazol-4-yl)-2-oxopropyl phosphate. D-erythro-1-(Imidazol-4-yl)glycerol 3-phosphate <=> 3-(Imidazol-4-yl)-2-oxopropyl phosphate + H2O (R03457, EC 4.2.1.19). Catalysed by imidazoleglycerol-phosphate dehydratase: hisB (IPI25_00715).
7) 3-(Imidazol-4-yl)-2-oxopropyl phosphate <=> L-Histidinol phosphate. L-Histidinol phosphate + 2-Oxoglutarate <=> 3-(Imidazol-4-yl)-2-oxopropyl phosphate + L-Glutamate (R03243, EC 2.6.1.9). Catalysed by histidinol-phosphate aminotransferase: hisC (IPI25_00720).
8) L-Histidinol phosphate <=> L-Histidinol. Reaction R03013. No gene is listed for this step.
9) L-Histidinol <=> L-Histidinal. L-Histidinol + NAD+ <=> L-Histidinal + NADH + H+ (R03012, EC 1.1.1.23). Catalysed by histidinol dehydrogenase: hisD (IPI25_00725).
10) L-Histidinal <=> L-Histidine. L-Histidinal + H2O + NAD+ <=> L-Histidine + NADH + H+ (R01163, EC 1.1.1.23). Catalysed by histidinol dehydrogenase: hisD.

[Reaction sequence 39 (genes listed for only part of it)]
1) L-Glutamyl-tRNA(Glu) <=> (S)-4-Amino-5-oxopentanoate. L-Glutamyl-tRNA(Glu) + NADPH + H+ <=> (S)-4-Amino-5-oxopentanoate + tRNA(Glu) + NADP+ (R04109, EC 1.2.1.70). Catalysed by glutamyl-tRNA reductase: IPI25_01225.
2) (S)-4-Amino-5-oxopentanoate <=> 5-Aminolevulinate. 5-Aminolevulinate <=> (S)-4-Amino-5-oxopentanoate (R02272, EC 5.4.3.8). Catalysed by glutamate-1-semialdehyde 2,1-aminomutase: hemL (IPI25_04295).
3) 5-Aminolevulinate <=> Porphobilinogen. 2 5-Aminolevulinate <=> Porphobilinogen + 2 H2O (R00036, EC 4.2.1.24). Catalysed by porphobilinogen synthase: hemB (IPI25_03690).
4) Porphobilinogen <=> Hydroxymethylbilane. 4 Porphobilinogen + H2O <=> Hydroxymethylbilane + 4 Ammonia (R00084, EC 2.5.1.61). Catalysed by hydroxymethylbilane synthase: hemC (IPI25_06485).
5) Hydroxymethylbilane <=> Uroporphyrinogen III. Hydroxymethylbilane <=> Uroporphyrinogen III + H2O (R03165, EC 4.2.1.75). Catalysed by uroporphyrinogen III methyltransferase / synthase: cobA.
6) Uroporphyrinogen III <=> Precorrin 2. Reaction R03194 (cobA), as in step 1 of reaction sequence 28.
7) Precorrin 2 <=> Sirohydrochlorin. Reaction R03947 (IPI25_04900), as in step 2 of reaction sequence 28.
8) Sirohydrochlorin <=> Siroheme. Reaction R02864. No gene is listed for this step.

[Reaction sequence 40]
1) Chorismate <=> Anthranilate. Chorismate + Ammonia <=> Anthranilate + Pyruvate + H2O (R00985, EC 4.1.3.27). Catalysed by anthranilate synthase component I: trpE (IPI25_12775). Alternatively: Chorismate + L-Glutamine <=> Anthranilate + Pyruvate + L-Glutamate (R00986, EC 4.1.3.27). Catalysed by anthranilate synthase component I: trpE.
2) Anthranilate <=> N-(5-Phospho-D-ribosyl)anthranilate. N-(5-Phospho-D-ribosyl)anthranilate + Diphosphate <=> Anthranilate + 5-Phospho-alpha-D-ribose 1-diphosphate (R01073, EC 2.4.2.18). Catalysed by anthranilate phosphoribosyltransferase: trpD (IPI25_00390).
3) N-(5-Phospho-D-ribosyl)anthranilate <=> 1-(2-Carboxyphenylamino)-1-deoxy-D-ribulose 5-phosphate (R03509, EC 5.3.1.24). Catalysed by phosphoribosylanthranilate isomerase: IPI25_01630.
4) 1-(2-Carboxyphenylamino)-1-deoxy-D-ribulose 5-phosphate <=> Indoleglycerol phosphate. 1-(2-Carboxyphenylamino)-1-deoxy-D-ribulose 5-phosphate <=> Indoleglycerol phosphate + CO2 + H2O (R03508, EC 4.1.1.48). Catalysed by indole-3-glycerol phosphate synthase: trpC (IPI25_01205).
5) Indoleglycerol phosphate <=> L-Tryptophan. L-Serine + Indoleglycerol phosphate <=> L-Tryptophan + D-Glyceraldehyde 3-phosphate + H2O (R02722, EC 4.2.1.20). Catalysed by tryptophan synthase alpha chain: IPI25_10090; tryptophan synthase beta chain: trpB (IPI25_10095).

[Reaction sequence 41 (genes listed for only part of it)]
1) Malonyl-[acyl-carrier protein] <=> Malonyl-[acp] methyl ester. Reaction R09543. No gene is listed for this step.
2) Malonyl-[acp] methyl ester <=> 3-Ketoglutaryl-[acp] methyl ester. Malonyl-[acp] methyl ester + Malonyl-[acyl-carrier protein] <=> 3-Ketoglutaryl-[acp] methyl ester + CO2 + Acyl-carrier protein (R10115, EC 2.3.1.179). Catalysed by 3-oxoacyl-[acyl-carrier-protein] synthase II: IPI25_05780, IPI25_05790, IPI25_06785, IPI25_09220, IPI25_09225, fabF.
3) 3-Ketoglutaryl-[acp] methyl ester <=> 3-Hydroxyglutaryl-[acp] methyl ester. 3-Ketoglutaryl-[acp] methyl ester + NADPH + H+ <=> 3-Hydroxyglutaryl-[acp] methyl ester + NADP+ (R10116, EC 1.1.1.100). Catalysed by 3-oxoacyl-[acyl-carrier protein] reductase: fabG (IPI25_04005).
4) 3-Hydroxyglutaryl-[acp] methyl ester <=> Enoylglutaryl-[acp] methyl ester. 3-Hydroxyglutaryl-[acp] methyl ester <=> Enoylglutaryl-[acp] methyl ester + H2O (R10117, EC 4.2.1.59). Catalysed by 3-hydroxyacyl-[acyl-carrier-protein] dehydratase: IPI25_05745, fabZ (IPI25_05795).
5) Enoylglutaryl-[acp] methyl ester <=> Glutaryl-[acp] methyl ester. Reaction R10118. No gene is listed for this step.
6) Glutaryl-[acp] methyl ester <=> 3-Ketopimeloyl-[acp] methyl ester. Glutaryl-[acp] methyl ester + Malonyl-[acyl-carrier protein] <=> 3-Ketopimeloyl-[acp] methyl ester + CO2 + Acyl-carrier protein (R10119, EC 2.3.1.179). Catalysed by 3-oxoacyl-[acyl-carrier-protein] synthase II: IPI25_05780, IPI25_05790, IPI25_06785, IPI25_09220, IPI25_09225, fabF.
7) 3-Ketopimeloyl-[acp] methyl ester <=> 3-Hydroxypimeloyl-[acp] methyl ester. 3-Ketopimeloyl-[acp] methyl ester + NADPH + H+ <=> 3-Hydroxypimeloyl-[acp] methyl ester + NADP+ (R10120, EC 1.1.1.100). Catalysed by 3-oxoacyl-[acyl-carrier protein] reductase: fabG.
8) 3-Hydroxypimeloyl-[acp] methyl ester <=> Enoylpimeloyl-[acp] methyl ester. 3-Hydroxypimeloyl-[acp] methyl ester <=> Enoylpimeloyl-[acp] methyl ester + H2O (R10121, EC 4.2.1.59). Catalysed by 3-hydroxyacyl-[acyl-carrier-protein] dehydratase: IPI25_05745, fabZ.
9) Enoylpimeloyl-[acp] methyl ester <=> Pimeloyl-[acyl-carrier protein] methyl ester. Reaction R10122. No gene is listed for this step.
10) Pimeloyl-[acyl-carrier protein] methyl ester <=> Pimeloyl-[acyl-carrier protein]. Reaction R09725. No gene is listed for this step.

[Reaction sequence 42]
1) UDP <=> dUDP. Reaction R02018 (IPI25_02120), as in step 7 of reaction sequence 36.
2) dUDP <=> dUTP. Reaction R02331 (ndk), as in step 8 of reaction sequence 36.
3) dUTP <=> dUMP. dUTP + H2O <=> dUMP + Diphosphate (R02100, EC 3.6.1.23). Catalysed by dUTP diphosphatase: dut (IPI25_01930).

This pathway is Metabolic pathways - Candidatus Brocadia sp. Ega_18-Q3-R5-49_MAXAC.112v2.
KEGG pathway broc01100
